Polyketide sugar unit biosynthesis - Lactobacillus johnsonii NCC 533
KEGG pathway ljo00523
Organism: Lactobacillus johnsonii NCC 533 (Prokaryotes > Bacteria > Bacilli > Lactobacillus)
Genes are placed on KEGG's reference pathway by orthology. The organism may not use every step.
Class: Metabolism > Metabolism of terpenoids and polyketides

[dTDP-L-Rha biosynthesis, Glc-1P => dTDP-L-Rha (module M00793, complete in this genome)]
1. D-Glucose 1-phosphate => dTDP-glucose. dTTP + D-Glucose 1-phosphate <=> Diphosphate + dTDP-glucose (R02328, EC 2.7.7.24). Catalysed by glucose-1-phosphate thymidylyltransferase: LJ_1050.
2. dTDP-glucose => dTDP-4-oxo-6-deoxy-D-glucose. dTDP-glucose <=> dTDP-4-oxo-6-deoxy-D-glucose + H2O (R06513, EC 4.2.1.46). Catalysed by dTDP-glucose 4,6-dehydratase: LJ_1049.
3. dTDP-4-oxo-6-deoxy-D-glucose <=> dTDP-4-dehydro-beta-L-rhamnose (R06514, EC 5.1.3.13). Catalysed by dTDP-4-dehydrorhamnose 3,5-epimerase: LJ_1051.
4. dTDP-4-dehydro-beta-L-rhamnose => dTDP-L-rhamnose. dTDP-L-rhamnose + NADP+ <=> dTDP-4-dehydro-beta-L-rhamnose + NADPH + H+ (R02777, EC 1.1.1.133). Catalysed by dTDP-4-dehydrorhamnose reductase: LJ_1052.

[Modules complete in this genome]
* dTDP-L-Rha biosynthesis, Glc-1P => dTDP-L-Rha (M00793)
